One subsystem of Path2Models BMID000000141931, a genome-scale metabolic model of Gallionella capsiferriformans (strain ES-2): 1 reaction and 1 gene.
The model assigns no subsystems; reactions are grouped by the KEGG pathway of their KEGG reaction, so a group may be only a fragment of its pathway. Arrows are two-way because the pipeline did not curate directions.

1. Nitrile aminohydrolase, EC 3.5.5.1, 3.5.5.5, 3.5.5.7
   2 H2O + benzonitrile <=> NH4(+) + benzoate  (intracellular)
   Genes: Galf_2048
   KEGG R05591

Subsystem: Aminobenzoate degradation